Gut microbiome atlas model msp_0677c: Nitrotoluene degradation
Organism: Slackia exigua (metagenomic species pangenome msp_0677c)
3 reactions.
The model file names no subsystems; reactions are grouped by the subsystem or pathway that their identifiers have in BiGG, VMH, KEGG or MetaCyc, so a group may be only a fragment of its pathway.

reaction | equation | compartment | EC | gene rule | PMID
rxn07804 | 2 NADPH + 2 H+ + Trinitrotoluene => H2O + 2 NADP + 4-Hydroxylamino-2,6-dinitrotoluene | cytosol | 1.-.-.- | - | -
rxn07807 | 2 NADH + 2 H+ + Trinitrotoluene => H2O + 2 NAD + 4-Hydroxylamino-2,6-dinitrotoluene | cytosol | 1.-.-.- | - | -
rxn07832 | 2 NADH + 2 H+ + Trinitrotoluene <=> H2O + 2 NAD + 2-Hydroxylamino-4,6-dinitrotoluene | cytosol | 1.-.-.- | - | -